AGORA2 Pseudomonas putida W619: Tryptophan metabolism
Organism: Pseudomonas putida W619
12 reactions and 22 genes.
Reactions are grouped by the subsystem they have in other AGORA2 strains.

1. Acetyl Coenzyme A C-Acetyltransferase (ACACT1r), EC 2.3.1.9
   2 Acetyl-CoA <-> Acetoacetyl-CoA + CoA  (cytoplasm)
   Genes: PPUTW619_RS11130 or PPUTW619_RS23200 or PPUTW619_RS16880 or PPUTW619_RS04045 or PPUTW619_RS10395 or PPUTW619_RS17445 or PPUTW619_RS08395 or PPUTW619_RS23200 or PPUTW619_RS11130 or PPUTW619_RS17445 or PPUTW619_RS08395 or PPUTW619_RS13295 or PPUTW619_RS16880 or PPUTW619_RS04045

2. anthranilate synthase (ANS), EC 4.1.3.27
   chorismate + L-glutamine -> anthranilate + L-glutamate + H+ + Pyruvate  (cytoplasm)
   Genes: 390235.5.4815_2.peg or 390235.5.4817_1.peg

3. anthranilate phosphoribosyltransferase (ANPRT), EC 2.4.2.18
   anthranilate + 5-Phospho-alpha-D-ribose 1-diphosphate -> Diphosphate + N-(5-Phospho-D-ribosyl)anthranilate  (cytoplasm)
   Genes: 390235.5.4814_5.peg

4. phosphoribosylanthranilate isomerase (PRAI), EC 5.3.1.24
   N-(5-Phospho-D-ribosyl)anthranilate <-> 1-(2-Carboxyphenylamino)-1-deoxy-D-ribulose 5-phosphate  (cytoplasm)
   Genes: 390235.5.1562_6.peg

5. indole-3-glycerol-phosphate synthase (IGPS), EC 4.1.1.48
   1-(2-Carboxyphenylamino)-1-deoxy-D-ribulose 5-phosphate + H+ -> C-(3-Indolyl)-glycerol 3-phosphate + CO2 + H2O  (cytoplasm)
   Genes: 390235.5.4813_9.peg

6. tryptophan synthase (indoleglycerol phosphate) (TRPS1), EC 4.2.1.20
   C-(3-Indolyl)-glycerol 3-phosphate + L-serine -> Glyceraldehyde 3-phosphate + H2O + L-tryptophan  (cytoplasm)
   Genes: 390235.5.103_10.peg or 390235.5.104_11.peg

7. (1S,2R)-1-C-(indol-3-yl)glycerol 3-phosphate (TRPS3r), EC 4.2.1.20
   C-(3-Indolyl)-glycerol 3-phosphate <-> Glyceraldehyde 3-phosphate + Indole  (cytoplasm)
   Genes: PPUTW619_RS00500 and PPUTW619_RS00495

8. tryptophan synthase (indole) (TRPS2), EC 4.2.1.122, 4.2.1.20
   Indole + L-serine -> H2O + L-tryptophan  (cytoplasm)
   Genes: PPUTW619_RS00500 and PPUTW619_RS00495

9. L-Tryptophan Decarboxy-Lyase (LTDCL), EC 4.1.1.28
   H+ + L-tryptophan -> CO2 + Tryptamine  (cytoplasm)
   Genes: PPUTW619_RS11265

10. Tryptophan 2-monooxygenase (L_TRPCOO), EC 1.13.12.3
   O2 + L-tryptophan -> CO2 + H2O + Indole-3-acetamide  (cytoplasm)
   Genes: PPUTW619_RS05925

11. anthranilate synthase 2 (ANS2), EC 4.1.3.27
   chorismate + Ammonium -> anthranilate + H2O + H+ + Pyruvate  (cytoplasm)
   Genes: PPUTW619_RS24245 and PPUTW619_RS24235

12. N-Formyl-L-Kynurenine Amidohydrolase (FKYNH), EC 3.5.1.9
   N-formyl-L-kynurenine + H2O -> L-kynurenine + Formate + H+  (cytoplasm)
   Genes: PPUTW619_RS10175